One subsystem of SRR9220450.asm1 (Gibbons-Lab/2021_microbiome_course_data), a genome-scale metabolic model of an organism or community that the file does not name: 13 reactions and 17 genes.
The model file names no subsystems; reactions are grouped by the subsystem or pathway that their identifiers have in BiGG, VMH, KEGG or MetaCyc, so a group may be only a fragment of its pathway.

1. L-arginine transport via ABC system, EC 3.6.3.21
   L-Arginine [extracellular space] + ATP [cytosol] + H2O [cytosol] => ADP [cytosol] + L-Arginine [cytosol] + H+ [cytosol] + Phosphate [cytosol]
   Genes: k141_25_66 or k141_56_83 or k141_60_57 or k141_60_58 or (k141_56_82 and k141_56_83) or (k141_56_81 and k141_56_83 and k141_60_57)

2. L-asparagine transport via ABC system
   L-Asparagine [extracellular space] + ATP [cytosol] + H2O [cytosol] => ADP [cytosol] + L-Asparagine [cytosol] + H+ [cytosol] + Phosphate [cytosol]
   Genes: k141_25_66 or k141_56_83 or k141_60_57 or k141_60_58

3. Glycine transport via ABC system
   ATP [cytosol] + Glycine [extracellular space] + H2O [cytosol] => ADP [cytosol] + Glycine [cytosol] + H+ [cytosol] + Phosphate [cytosol]
   Genes: k141_25_66 or k141_56_83 or k141_60_57 or k141_60_58

4. L-lysine transport via ABC system, EC 3.6.3.21
   ATP [cytosol] + H2O [cytosol] + L-Lysine [extracellular space] => ADP [cytosol] + H+ [cytosol] + L-Lysine [cytosol] + Phosphate [cytosol]
   Genes: k141_25_66 or k141_56_83 or k141_60_57 or k141_60_58

5. NAabc
   ATP [cytosol] + H2O [cytosol] + Sodium [extracellular space] => ADP [cytosol] + H+ [cytosol] + Sodium [cytosol] + Phosphate [cytosol]
   Genes: k141_41_250

6. NO3abc
   ATP [cytosol] + H2O [cytosol] + Nitrate [extracellular space] => ADP [cytosol] + H+ [cytosol] + Nitrate [cytosol] + Phosphate [cytosol]
   Genes: k141_18_179 or k141_25_66

7. PHEabc
   ATP [cytosol] + H2O [cytosol] + L-Phenylalanine [extracellular space] => ADP [cytosol] + H+ [cytosol] + L-Phenylalanine [cytosol] + Phosphate [cytosol]
   Genes: k141_25_66 or k141_56_83 or k141_60_57 or k141_60_58

8. PPATabc
   ATP [cytosol] + H2O [cytosol] + Phosphonate [extracellular space] => ADP [cytosol] + H+ [cytosol] + Phosphate [cytosol] + Phosphonate [cytosol]
   Genes: k141_109_93 or k141_109_94

9. Raffinose transport via ABC system (import)
   ATP [cytosol] + H2O [cytosol] + Raffinose [extracellular space] => ADP [cytosol] + H+ [cytosol] + Phosphate [cytosol] + Raffinose [cytosol]
   Genes: k141_109_27 and k141_109_28 and k141_109_29

10. L-serine transport via ABC system
   ATP [cytosol] + H2O [cytosol] + L-Serine [extracellular space] => ADP [cytosol] + H+ [cytosol] + Phosphate [cytosol] + L-Serine [cytosol]
   Genes: k141_25_66 or k141_56_83 or k141_60_57 or k141_60_58

11. L-threonine transport via ABC system
   ATP [cytosol] + H2O [cytosol] + L-Threonine [extracellular space] => ADP [cytosol] + H+ [cytosol] + Phosphate [cytosol] + L-Threonine [cytosol]
   Genes: k141_25_66 or k141_56_83 or k141_60_57 or k141_60_58 or (k141_26_79 and k141_26_80 and k141_26_81 and k141_26_82)

12. TRPabc
   ATP [cytosol] + H2O [cytosol] + L-Tryptophan [extracellular space] => ADP [cytosol] + H+ [cytosol] + Phosphate [cytosol] + L-Tryptophan [cytosol]
   Genes: k141_25_66 or k141_56_83 or k141_60_57 or k141_60_58

13. TYRabc
   ATP [cytosol] + H2O [cytosol] + L-Tyrosine [extracellular space] => ADP [cytosol] + H+ [cytosol] + Phosphate [cytosol] + L-Tyrosine [cytosol]
   Genes: k141_25_66 or k141_56_83 or k141_60_57 or k141_60_58

Subsystem: ATP-driven transport